Ascorbate and aldarate metabolism - Rhodococcus sp. D-6
KEGG pathway rhox00053
Organism: Rhodococcus sp. D-6 (Prokaryotes > Bacteria > Actinomycetota > Rhodococcus)
Projected from a reference pathway through KEGG orthologs, so not all of it need apply to this organism.
Class: Metabolism > Carbohydrate metabolism

Reactions
UDP-glucose => UDP-glucuronate. UDP-glucose + H2O + 2 NAD+ <=> UDP-glucuronate + 2 NADH + 2 H+ (R00286, EC 1.1.1.22). Catalysed by UDPglucose 6-dehydrogenase: RBB84_15720.
D-Glucuronolactone <=> D-Glucarate. D-Glucuronolactone + NAD+ + 2 H2O <=> D-Glucarate + NADH + H+ (R02957, EC 1.2.1.3). Catalysed by aldehyde dehydrogenase (NAD+): RBB84_02370, RBB84_03780, RBB84_07240, RBB84_16360.
2,5-Dioxopentanoate <=> 2-Oxoglutarate. 2,5-Dioxopentanoate + NADP+ + H2O <=> 2-Oxoglutarate + NADPH + H+ (R00264, EC 1.2.1.3). Catalysed by aldehyde dehydrogenase (NAD+): RBB84_02370, RBB84_03780, RBB84_07240, RBB84_16360.
